Lactobacillus backii strain TMW 1.1991 (Tjmoutinho/Lactobacillus): Glycine, serine and threonine metabolism
Organism: Loigolactobacillus backii
19 reactions and 27 genes.
The model file names no subsystems; reactions are grouped by the subsystem or pathway that their identifiers have in BiGG, VMH, KEGG or MetaCyc, so a group may be only a fragment of its pathway.

1. ATP:L-aspartate 4-phosphotransferase, EC 2.7.2.4
   ATP + L-Aspartate <-> ADP + 4-Phospho-L-aspartate  (cytosol)
   Genes: 375175_._21_._peg_._1119 or 375175_._21_._peg_._1594

2. L-Aspartate-4-semialdehyde:NADP+ oxidoreductase (phosphorylating), EC 1.2.1.11
   NADPH + H+ + 4-Phospho-L-aspartate -> NADP + Phosphate + L-Aspartate4-semialdehyde  (cytosol)
   Genes: 375175_._21_._peg_._2133 or 375175_._21_._peg_._2133

3. L-Homoserine:NAD+ oxidoreductase, EC 1.1.1.3
   NAD + L-Homoserine <-> NADH + H+ + L-Aspartate4-semialdehyde  (cytosol)
   Genes: 375175_._21_._peg_._280 or 375175_._21_._peg_._280

4. L-Homoserine:NADP+ oxidoreductase, EC 1.1.1.3
   NADP + L-Homoserine <-> NADPH + H+ + L-Aspartate4-semialdehyde  (cytosol)
   Genes: 375175_._21_._peg_._280 or 375175_._21_._peg_._280

5. ATP:(R)-glycerate 3-phosphotransferase, EC 2.7.1.31
   ATP + Glycerate <-> ADP + H+ + 3-Phosphoglycerate  (cytosol)
   Genes: 375175_._21_._peg_._2240 or 375175_._21_._peg_._220

6. 3-Phospho-D-glycerate:NAD+ 2-oxidoreductase, EC 1.1.1.95
   NAD + 3-Phosphoglycerate <-> NADH + H+ + 3-Phosphonooxypyruvate  (cytosol)
   Genes: 375175_._21_._peg_._1660 or 375175_._21_._peg_._303 or 375175_._21_._peg_._766

7. 3-Phosphoserine:2-oxoglutarate aminotransferase, EC 2.6.1.52
   2-Oxoglutarate + phosphoserine <-> L-Glutamate + 3-Phosphonooxypyruvate  (cytosol)
   Genes: 375175_._21_._peg_._302

8. ATP:L-homoserine O-phosphotransferase, EC 2.7.1.39
   ATP + L-Homoserine <-> ADP + H+ + O-Phospho-L-homoserine  (cytosol)
   Genes: 375175_._21_._peg_._281 or 375175_._21_._peg_._324

9. O-phospho-L-homoserine phosphate-lyase (adding water;L-threonine-forming), EC 4.2.3.1, 4.2.99.2
   H2O + O-Phospho-L-homoserine -> Phosphate + L-Threonine  (cytosol)
   Genes: 375175_._21_._peg_._1840

10. L-threonine ammonia-lyase (2-oxobutanoate-forming), EC 4.3.1.19
   L-Threonine -> NH3 + 2-Oxobutyrate  (cytosol)
   Genes: 375175_._21_._peg_._2347

11. L-Arginine:glycine amidinotransferase, EC 2.1.4.1
   Glycine + L-Arginine <-> Ornithine + Glycocyamine  (cytosol)
   Genes: 375175_._21_._peg_._129

12. rxn12191, EC 1.1.1.-, 1.1.1.1
   NADP + Choline <-> NADPH + H+ + Betaine aldehyde  (cytosol)
   Genes: 375175_._21_._peg_._1487 or 375175_._21_._peg_._466 or 375175_._21_._peg_._712

13. choline dehydrogenase, EC 1.1.1.1
   NAD + Choline <-> NADH + H+ + Betaine aldehyde  (cytosol)
   Genes: 375175_._21_._peg_._1487 or 375175_._21_._peg_._466 or 375175_._21_._peg_._712

14. L-cystathionine cysteine-lyase (deaminating; 2-oxobutanoate-forming), EC 4.4.1.1
   H2O + Cystathionine -> NH3 + L-Cysteine + 2-Oxobutyrate  (cytosol)
   Genes: 375175_._21_._peg_._1986

15. L-serine hydro-lyase (adding hydrogen sulfide, L-cysteine-forming), EC 4.2.1.22
   L-Serine + H+ + H2S <-> H2O + L-Cysteine  (cytosol)
   Genes: 375175_._21_._peg_._1987

16. L-serine ammonia-lyase, EC 4.2.1.13, 4.3.1.17, 4.3.1.19
   L-Serine -> NH3 + Pyruvate  (cytosol)
   Genes: 375175_._21_._peg_._2366 and 375175_._21_._peg_._2367

17. 5,10-Methylenetetrahydrofolate:glycine hydroxymethyltransferase, EC 2.1.2.1
   H2O + Glycine + 5-10-Methylenetetrahydrofolate <-> L-Serine + Tetrahydrofolate  (cytosol)
   Genes: 375175_._21_._peg_._1191

18. L-serine hydro-lyase [adding 1-C-(indol-3-yl)glycerol 3-phosphate; L-tryptophan and glyceraldehyde-3-phosphate-forming], EC 4.2.1.20
   L-Serine + Indoleglycerol phosphate -> H2O + L-Tryptophan + Glyceraldehyde3-phosphate  (cytosol)
   Genes: (375175_._21_._peg_._35 or 375175_._21_._peg_._36) and 375175_._21_._peg_._37

19. S-aminomethyldihydrolipoylprotein:(6S)-tetrahydrofolate aminomethyltransferase (ammonia-forming), EC 2.1.2.10
   Tetrahydrofolate + S-Aminomethyldihydrolipoylprotein -> NH3 + 5-10-Methylenetetrahydrofolate + Dihydrolipolprotein  (cytosol)
   Genes: 375175_._21_._peg_._2159

Genes: 375175_._21_._peg_._2366, 375175_._21_._peg_._2367, 375175_._21_._peg_._1119, 375175_._21_._peg_._1594, 375175_._21_._peg_._2240, 375175_._21_._peg_._220, 375175_._21_._peg_._1191, 375175_._21_._peg_._280, 375175_._21_._peg_._2133, 375175_._21_._peg_._2347, 375175_._21_._peg_._281, 375175_._21_._peg_._324, 375175_._21_._peg_._129, 375175_._21_._peg_._1487, 375175_._21_._peg_._466, 375175_._21_._peg_._712, 375175_._21_._peg_._1840, 375175_._21_._peg_._1987, 375175_._21_._peg_._1660, 375175_._21_._peg_._303, 375175_._21_._peg_._766, 375175_._21_._peg_._2159, 375175_._21_._peg_._1986, 375175_._21_._peg_._35, 375175_._21_._peg_._36, 375175_._21_._peg_._37, 375175_._21_._peg_._302